A KEGG organism pathway
Organism: Limosilactobacillus reuteri TD1 (Prokaryotes > Bacteria > Bacilli > Limosilactobacillus)
Projected from a reference pathway through KEGG orthologs, so not all of it need apply to this organism.

Reaction sequence 1 (genes listed for only part of it)
Step 1: L-Glutamate => L-Glutamyl 5-phosphate. ATP + L-Glutamate <=> ADP + L-Glutamyl 5-phosphate (R00239, EC 2.7.2.11). Catalysed by glutamate 5-kinase: N134_01820.
Step 2: L-Glutamyl 5-phosphate => L-Glutamate 5-semialdehyde. Reaction R03313. No gene is listed for this step.
Step 3: L-Glutamate 5-semialdehyde <=> (S)-1-Pyrroline-5-carboxylate. L-Glutamate 5-semialdehyde <=> (S)-1-Pyrroline-5-carboxylate + H2O (R03314). Non-enzymatic.
Step 4: (S)-1-Pyrroline-5-carboxylate <=> L-Proline. L-Proline + NADP+ <=> (S)-1-Pyrroline-5-carboxylate + NADPH + H+ (R01251, EC 1.5.1.2). Catalysed by pyrroline-5-carboxylate reductase: N134_00185, N134_01810.

Further reactions
- (S)-1-Pyrroline-5-carboxylate <=> L-Proline. L-Proline + NAD+ <=> (S)-1-Pyrroline-5-carboxylate + NADH + H+ (R01248, EC 1.5.1.2). Catalysed by pyrroline-5-carboxylate reductase: N134_00185, N134_01810.
- Creatinine => N-Methylhydantoin. Creatinine + H2O <=> N-Methylhydantoin + Ammonia (R02922, EC 3.5.4.21). Catalysed by cytosine/creatinine deaminase: N134_01330.
- L-1-Pyrroline-3-hydroxy-5-carboxylate => Hydroxyproline. Hydroxyproline + NAD+ <=> L-1-Pyrroline-3-hydroxy-5-carboxylate + NADH + H+ (R03291, EC 1.5.1.2). Catalysed by pyrroline-5-carboxylate reductase: N134_00185, N134_01810.
- L-1-Pyrroline-3-hydroxy-5-carboxylate => Hydroxyproline. Hydroxyproline + NADP+ <=> L-1-Pyrroline-3-hydroxy-5-carboxylate + NADPH + H+ (R03293, EC 1.5.1.2). Catalysed by pyrroline-5-carboxylate reductase: N134_00185, N134_01810.
- Peptide => L-Proline. Peptide + H2O <=> L-Proline + Peptide (R00135, EC 3.4.11.5). Catalysed by proline iminopeptidase: N134_09065.

This pathway is Arginine and proline metabolism - Limosilactobacillus reuteri TD1.
KEGG pathway lrr00330
Class: Metabolism > Amino acid metabolism
